One subsystem of Generated by homology with MetaCyc database (JunGeng/Microbiota-D3), a genome-scale metabolic model of Odoribacter splanchnicus DSM 20712: 6 reactions and 2 genes.

- 3Z-dodec-3-enoyl-ACPs + Malonyl-acyl-carrierprotein- + H+ → 5Z-3-oxo-tetradec-5-enoyl-ACPs + Acyl carrier protein + CO2 in the system. (5Z)-3-oxo-tetradec-5-enoyl-[acyl-carrier-protein] synthase (EC 2.3.1.179, 2.3.1.41), encoded by fabF [WP_013613134.1]. PMID 11566998.
- 2E-5Z-tetradeca-2-5-dienoyl-ACPs + NADH + H+ → 5Z-tetradec-5-enoyl-ACPs + NAD+ in the system. (2E,5Z)-tetradeca-2,5-dienoyl-[acp] reductase (EC 1.3.1.9), encoded by CKW01_RS08800 [WP_013611960.1].
- 5Z-tetradec-5-enoyl-ACPs + Malonyl-acyl-carrierprotein- + H+ → 7Z-3-oxo-hexadec-7-enoyl-ACPs + Acyl carrier protein + CO2 in the system. (7Z)-3-oxo-hexadec-7-enoyl-[acp] synthase (EC 2.3.1.179, 2.3.1.41), encoded by fabF [WP_013613134.1]. PMID 11566998.
- 2E-7Z-hexadeca-2-7-dienoyl-ACPs + NADH + H+ → 7Z-hexadec-7-enoyl-ACPs + NAD+ in the system. (2E,7Z)-hexadeca-2,7-dienoyl-[acp] (EC 1.3.1.9), encoded by CKW01_RS08800 [WP_013611960.1].
- 7Z-hexadec-7-enoyl-ACPs + Malonyl-acyl-carrierprotein- + H+ → 9Z-3-oxo-octadec-9-enoyl-ACPs + Acyl carrier protein + CO2 in the system. (9Z)-3-oxo-octadec-9-enoyl-[acp] synthase (EC 2.3.1.179, 2.3.1.41), encoded by fabF [WP_013613134.1]. PMID 11566998.
- 2E-9Z-octadeca-2-9-dienoyl-ACPs + NADH + H+ → NAD+ + O-(S-(9Z)-octadecenoylpantetheine-4'-phosphoryl)-L-serine residue in the system. (2E,9Z)-octadeca-2,9-dienoyl-[acp] reductase (EC 1.3.1.9), encoded by CKW01_RS08800 [WP_013611960.1].

Subsystem: oleate biosynthesis IV (anaerobic)